One subsystem of 860.14 (emmamglass/ProbioticsAndWomensHealth), a genome-scale metabolic model of Fusobacterium periodonticum: 5 reactions and 8 genes.
The model file names no subsystems; reactions are grouped by the subsystem or pathway that their identifiers have in BiGG, VMH, KEGG or MetaCyc, so a group may be only a fragment of its pathway.
The model names genes by KEGG entries, such as fpei:C4N17_05595. These are probably homologs, not this organism's own genes.

- Carbamate + ATP <=> ADP + Carbamoylphosphate in the cytosol. ATP:carbamate phosphotransferase (EC 2.7.2.2), encoded by fpei:C4N17_05595 or fpd:CTM68_01195.
- Ethylnitronate + O2 + H+ + FMNH2 <=> Nitrite + H2O + FMN + Acetaldehyde in the cytosol. ethylnitronate:oxygen 2-oxidoreductase (nitrite-forming) (EC 1.13.12.16), encoded by fpd:CTM68_07035 or amic:Ami3637_09295.
- 3 NADH + 4 H+ + Nitrite => NH4OH + H2O + 3 NAD in the cytosol. ammonium-hydroxide:NADP+ oxidoreductase (EC 1.7.1.4), encoded by ddh:Desde_2608.
- Hydroxylamine + NADH + 2 H+ => H2O + NAD + NH3 in the cytosol. Hydroxylamine Reductase (Nadh) (EC 1.7.1.10, 1.7.99.1), encoded by fpd:CTM68_02770 or cbac:JI75_07490.
- N2 + 16 H2O + 16 ATP + 8 Reducedferredoxin <=> H2 + 16 ADP + 16 Phosphate + 2 NH3 + 6 H+ + 8 Oxidizedferredoxin in the cytosol. reduced ferredoxin:dinitrogen oxidoreductase (ATP-hydrolysing) (EC 1.18.6.1), encoded by dwd:DSCW_30950.

Subsystem: Nitrogen metabolism